A KEGG organism pathway
Organism: Cutibacterium acnes HL096PA1 (Prokaryotes > Bacteria > Actinomycetota > Cutibacterium)
Derived from the reference map by orthology, which does not show that the pathway is active here.

[Reactions]
  D-Glucose 1-phosphate => dTDP-glucose. dTTP + D-Glucose 1-phosphate <=> Diphosphate + dTDP-glucose (R02328, EC 2.7.7.24). Catalysed by glucose-1-phosphate thymidylyltransferase: PAGK_2197.
  D-Glucose 1-phosphate <=> D-Glucose 6-phosphate (R08639, EC 5.4.2.2). Catalysed by phosphoglucomutase: PAGK_1048.
  myo-Inositol => 2,4,6/3,5-Pentahydroxycyclohexanone. myo-Inositol + NAD+ <=> 2,4,6/3,5-Pentahydroxycyclohexanone + NADH + H+ (R01183, EC 1.1.1.18). Catalysed by myo-inositol 2-dehydrogenase / D-chiro-inositol 1-dehydrogenase: PAGK_0486.
  D-Glucose => D-Glucose 6-phosphate. ATP + D-Glucose <=> ADP + D-Glucose 6-phosphate (R00299, EC 2.7.1.2). Catalysed by glucokinase: PAGK_1405.

[Compounds on the reference map, across all species]
D-Glucose; D-Glucose 6-phosphate; D-Glucose 1-phosphate; myo-Inositol; Streptomycin; dTDP-4-dehydro-beta-L-rhamnose; 2,4,6/3,5-Pentahydroxycyclohexanone; dTDP-glucose; Streptidine 6-phosphate; Streptomycin 6-phosphate; 1-Amino-1-deoxy-scyllo-inositol; Dihydrostreptomycin 6-phosphate; 1-Amino-1-deoxy-scyllo-inositol 4-phosphate; 1-Guanidino-1-deoxy-scyllo-inositol 4-phosphate; 1D-1-Guanidino-3-amino-1,3-dideoxy-scyllo-inositol; dTDP-L-rhamnose; dTDP-L-dihydrostreptose; 1D-myo-Inositol 3-phosphate; 1-Guanidino-1-deoxy-scyllo-inositol; 1D-1-Guanidino-1-deoxy-3-dehydro-scyllo-inositol; O-(1->4)-alpha-L-Dihydrostreptosyl-streptidine 6-phosphate; NDP-N-methyl-L-glucosamine; N1-Amidinostreptamine 6-phosphate; dTDP-4-oxo-6-deoxy-D-glucose

Name of this pathway: Streptomycin biosynthesis - Cutibacterium acnes HL096PA1
KEGG pathway pach00521
Class: Metabolism > Biosynthesis of other secondary metabolites

Streptomycin is an aminocyclitol-aminoglycoside antibiotic produced by Streptomyces griseus. Streptomycin consists of aminocyclitol (streptidine), 6-deoxyhexose (streptose), and N-methyl-L-glucosamine moieties, which are formed by independent biosynthetic pathways. All of the moieties are derived from D-glucose. The streptidine moiety is synthesized via myo-inositol, which is then oxidized at C-1 and transaminated to give scyllo-inosamine. After phosphorylation, the compound is transamidinated by arginine. The same procedure is repeated at the C-3 position. The streptose moiety is made from D-glucose via a dTDP-glucose pathway. The exact biosynthetic route for the N-methyl-L-glucosamine moiety is unknown, though the biosynthetic gene cluster have been proposed.
